One subsystem of Path2Models BMID000000142615, a genome-scale metabolic model of Eubacterium rectale M104/1: 1 reaction and 1 gene.
The model assigns no subsystems; reactions are grouped by the KEGG pathway of their KEGG reaction, so a group may be only a fragment of its pathway. Arrows are two-way because the pipeline did not curate directions.

1. L-ribulose-5-phosphate 4-epimerase, EC 5.1.3.4
   D-xylulose 5-phosphate(2-) ⇌ L-ribulose 5-phosphate(2-)  (intracellular)
   Genes: ERE_23150

Subsystem: Ascorbate and aldarate metabolism